A KEGG organism pathway
Organism: Bacillus thuringiensis Al Hakam (Prokaryotes > Bacteria > Bacilli > Bacillus)
Projected from a reference pathway through KEGG orthologs, so not all of it need apply to this organism.

Reaction sequence 1:
Step 1: Tetrahydrofolate <=> 5,10-Methylenetetrahydrofolate. 5,10-Methylenetetrahydrofolate + Glycine + H2O <=> Tetrahydrofolate + L-Serine (R00945, EC 2.1.2.1). Catalysed by glycine hydroxymethyltransferase: glyA (BALH_4816).
Step 2: 5,10-Methylenetetrahydrofolate <=> 5,10-Methenyltetrahydrofolate. 5,10-Methylenetetrahydrofolate + NADP+ <=> 5,10-Methenyltetrahydrofolate + NADPH (R01220, EC 1.5.1.5). Catalysed by methylenetetrahydrofolate dehydrogenase (NADP+) / methenyltetrahydrofolate cyclohydrolase: folD (BALH_3789).
Step 3: 5,10-Methenyltetrahydrofolate <=> 10-Formyltetrahydrofolate. 5,10-Methenyltetrahydrofolate + H2O <=> 10-Formyltetrahydrofolate + H+ (R01655, EC 3.5.4.9). Catalysed by methylenetetrahydrofolate dehydrogenase (NADP+) / methenyltetrahydrofolate cyclohydrolase: folD.
Step 4: 10-Formyltetrahydrofolate <=> Tetrahydrofolate. Tetrahydrofolate + Formate + ATP <=> ADP + Orthophosphate + 10-Formyltetrahydrofolate (R00943, EC 6.3.4.3). Catalysed by formate--tetrahydrofolate ligase: BALH_1871.

Further reactions:
* L-Cystathionine => L-Cysteine. L-Cystathionine + H2O <=> L-Cysteine + Ammonia + 2-Oxobutanoate (R01001, EC 4.4.1.1). Catalysed by cystathionine gamma-lyase / homocysteine desulfhydrase: metC (BALH_3957).
* L-Methionine => S-Adenosyl-L-methionine. Orthophosphate + Diphosphate + S-Adenosyl-L-methionine <=> ATP + L-Methionine + H2O (R00177, EC 2.5.1.6). Catalysed by S-adenosylmethionine synthetase: metK (BALH_4340).
* 5-Methyltetrahydrofolate <=> Tetrahydrofolate. 5-Methyltetrahydrofolate + L-Homocysteine <=> Tetrahydrofolate + L-Methionine (R00946, EC 2.1.1.13). Catalysed by 5-methyltetrahydrofolate--homocysteine methyltransferase: metH (BALH_3850); methionine synthase / methylenetetrahydrofolate reductase (NADH): metE (BALH_3851).
* Tetrahydrofolate <=> 5,10-Methylenetetrahydrofolate. [Protein]-S8-aminomethyldihydrolipoyllysine + Tetrahydrofolate <=> Dihydrolipoylprotein + 5,10-Methylenetetrahydrofolate + Ammonia (R04125, EC 2.1.2.10). Catalysed by glycine cleavage system T protein (aminomethyltransferase): gcvT (BALH_3829).
* 5,10-Methylenetetrahydrofolate <=> Dihydrofolate. dUMP + 5,10-Methylenetetrahydrofolate <=> Dihydrofolate + dTMP (R02101, EC 2.1.1.45). Catalysed by thymidylate synthase: BALH_2000.
* Dihydrofolate <=> Tetrahydrofolate. Tetrahydrofolate + NAD+ <=> Dihydrofolate + NADH + H+ (R00936, EC 1.5.1.3). Catalysed by dihydrofolate reductase: BALH_2001.
* Dihydrofolate <=> Tetrahydrofolate. Tetrahydrofolate + NADP+ <=> Dihydrofolate + NADPH + H+ (R00939, EC 1.5.1.3). Catalysed by dihydrofolate reductase: BALH_2001.
* 5,10-Methylenetetrahydrofolate => 5-Methyltetrahydrofolate. 5-Methyltetrahydrofolate + NAD+ <=> 5,10-Methylenetetrahydrofolate + NADH + H+ (R07168, EC 1.5.1.54). Catalysed by methionine synthase / methylenetetrahydrofolate reductase (NADH): metE.
* 5,10-Methenyltetrahydrofolate => Folinic acid. Folinic acid <=> 5,10-Methenyltetrahydrofolate + H2O (R02300, EC 2.1.2.10). Catalysed by glycine cleavage system T protein (aminomethyltransferase): gcvT.
* Folinic acid => 5,10-Methenyltetrahydrofolate. ATP + Folinic acid + H+ <=> ADP + Orthophosphate + 5,10-Methenyltetrahydrofolate (R02301, EC 6.3.3.2). Catalysed by 5-formyltetrahydrofolate cyclo-ligase: BALH_3859.
* 5,10-Methenyltetrahydrofolate => Tetrahydrofolate. 5'-Phosphoribosylglycinamide + 5,10-Methenyltetrahydrofolate + H2O <=> 5'-Phosphoribosyl-N-formylglycinamide + Tetrahydrofolate (R04326, EC 2.1.2.2). Catalysed by phosphoribosylglycinamide formyltransferase 1: purN (BALH_0291).
* 10-Formyltetrahydrofolate <=> Tetrahydrofolate. 10-Formyltetrahydrofolate + 5'-Phosphoribosylglycinamide <=> Tetrahydrofolate + 5'-Phosphoribosyl-N-formylglycinamide (R04325, EC 2.1.2.2). Catalysed by phosphoribosylglycinamide formyltransferase 1: purN.
* 10-Formyltetrahydrofolate <=> Tetrahydrofolate. 10-Formyltetrahydrofolate + 1-(5'-Phosphoribosyl)-5-amino-4-imidazolecarboxamide <=> Tetrahydrofolate + 1-(5'-Phosphoribosyl)-5-formamido-4-imidazolecarboxamide (R04560, EC 2.1.2.3). Catalysed by phosphoribosylaminoimidazolecarboxamide formyltransferase / IMP cyclohydrolase: purH (BALH_0292).
* Folate => Tetrahydrofolate. Tetrahydrofolate + 2 NAD+ <=> Folate + 2 NADH + 2 H+ (R00937, EC 1.5.1.3). Catalysed by dihydrofolate reductase: BALH_2001.
* Folate => Tetrahydrofolate. Tetrahydrofolate + 2 NADP+ <=> Folate + 2 NADPH + 2 H+ (R00940, EC 1.5.1.3). Catalysed by dihydrofolate reductase: BALH_2001.
* Folate <=> Dihydrofolate. Dihydrofolate + NAD+ <=> Folate + NADH + H+ (R02235, EC 1.5.1.3). Catalysed by dihydrofolate reductase: BALH_2001.
* Folate <=> Dihydrofolate. Dihydrofolate + NADP+ <=> Folate + NADPH + H+ (R02236, EC 1.5.1.3). Catalysed by dihydrofolate reductase: BALH_2001.

Other genes on the map:
* gcvPA (BALH_3828): glycine dehydrogenase (decarboxylating) alpha subunit [K00282; EC 1.4.4.2]
* gcvPB (BALH_3827): glycine dehydrogenase (decarboxylating) beta subunit [K00283; EC 1.4.4.2]
* acoL (BALH_2491): dihydrolipoamide dehydrogenase [K00382; EC 1.8.1.4]
* pdhD (BALH_3592): dihydrolipoamide dehydrogenase [K00382; EC 1.8.1.4]
* bfmbC (BALH_3773): dihydrolipoamide dehydrogenase [K00382; EC 1.8.1.4]
* gcvH (BALH_4523): glycine cleavage system H protein [K02437]

Compounds on the reference map, across all species:
Tetrahydrofolate; 5,10-Methylenetetrahydrofolate; 10-Formyltetrahydrofolate; Dihydrofolate; 5-Methyltetrahydrofolate; 5,10-Methenyltetrahydrofolate; Folate; 5-Formiminotetrahydrofolate; Folinic acid

This pathway is One carbon pool by folate - Bacillus thuringiensis Al Hakam.
KEGG pathway btl00670
Class: Metabolism > Metabolism of cofactors and vitamins

Modules complete in this genome:
* Tetrahydrofolate biosynthesis, GTP => THF (M00126)
* C1-unit interconversion, prokaryotes (M00140)
* Glycine cleavage system (M00621)

Related pathways:
* Folate biosynthesis
